Streptomycin biosynthesis in Geobacillus sp. (strain Y412MC52)
Subsystem of Path2Models BMID000000141119, a genome-scale metabolic model of Geobacillus sp. (strain Y412MC52). It holds 4 reactions and 5 genes.
The model assigns no subsystems; reactions are grouped by the KEGG pathway of their KEGG reaction, so a group may be only a fragment of its pathway. Arrows are two-way because the pipeline did not curate directions.

1. ATP:D-glucose 6-phosphotransferase, EC 2.7.1.1, 2.7.1.2
   H(+) + beta-D-glucose 6-phosphate(2-) + ADP ⇌ ATP + D-glucopyranose  (intracellular)
   Genes: GYMC52_2475
   KEGG R00299

2. alpha-D-Glucose 1-phosphate 1,6-phosphomutase, EC 5.4.2.2, 5.4.2.5
   beta-D-glucose 6-phosphate(2-) ⇌ alpha-D-glucose 1-phosphate(2-)  (intracellular)
   Genes: GYMC52_0364 or GYMC52_0509
   KEGG R08639

3. 1D-myo-inositol-3-phosphate lyase (isomerizing), EC 5.5.1.4
   beta-D-glucose 6-phosphate(2-) ⇌ 1D-myo-inositol 3-phosphate(2-)  (intracellular)
   KEGG R07324

4. 1D-myo-Inositol 3-phosphate phosphohydrolase, EC 3.1.3.25
   H2O + 1D-myo-inositol 3-phosphate(2-) ⇌ myo-inositol + phosphate  (intracellular)
   Genes: GYMC52_0968 or MetaCyc_GH52_1043_MONOMER
   KEGG R01187